Pyrimidine metabolism in an organism or community that the file does not name
Subsystem of bin36.mdl (vicru93/Community-scale-metabolic-modelling-in-AD), a genome-scale metabolic model of an organism or community that the file does not name. It holds 24 reactions and 28 genes.
The model file names no subsystems; reactions are grouped by the subsystem or pathway that their identifiers have in BiGG, VMH, KEGG or MetaCyc, so a group may be only a fragment of its pathway.

- ATP + CMP + H+ <=> ADP + CDP in the cytosol. ATP:CMP phosphotransferase (EC 2.7.4.25, 2.7.4.14), encoded by bin36.fa_assembly.RAST.CDS.1751_mRNA and bin36.fa_assembly.RAST.CDS.1751.
- ATP + CDP <=> ADP + CTP in the cytosol. ATP:CDP phosphotransferase (EC 2.7.4.6), encoded by bin36.fa_assembly.RAST.CDS.1696.
- H2O + CTP => PPi + CMP + 2 H+ in the cytosol. CTP diphosphohydrolase (diphosphate-forming) (EC 3.6.1.8, 3.6.1.65, 3.6.1.-), encoded by bin36.fa_assembly.RAST.CDS.2160_mRNA and bin36.fa_assembly.RAST.CDS.2160.
- CDP + trdrd => H2O + dCDP + trdox in the cytosol. 2'-Deoxycytidine diphosphate:oxidized-thioredoxin 2'-oxidoreductase (EC 1.17.4.1), no gene assigned.
- ATP + dCDP <=> ADP + dCTP in the cytosol. ATP:dCDP phosphotransferase (EC 2.7.4.6), encoded by bin36.fa_assembly.RAST.CDS.1696.
- ATP + H+ + dCMP <=> ADP + dCDP in the cytosol. ATP:dCMP phosphotransferase (EC 2.7.4.25, 2.7.4.14), encoded by bin36.fa_assembly.RAST.CDS.1751_mRNA and bin36.fa_assembly.RAST.CDS.1751.
- NADPH + H+ + trdox <=> NADP + trdrd in the cytosol. NADPH:oxidized-thioredoxin oxidoreductase (EC 1.6.4.5, 1.8.1.9), encoded by bin36.fa_assembly.RAST.CDS.2038_mRNA and bin36.fa_assembly.RAST.CDS.2038.
- UTP + trdrd => H2O + dUTP + trdox in the cytosol. 2'-Deoxyuridine 5'-triphosphate:oxydized-thioredoxin 2'-oxidoreductase (EC 1.17.4.2), no gene assigned.
- ATP + dUDP <=> ADP + dUTP in the cytosol. ATP:dUDP phosphotransferase (EC 2.7.4.6), encoded by bin36.fa_assembly.RAST.CDS.1696.
- ATP + 2'-Deoxy-5-hydroxymethylcytidine-5'-diphosphate => ADP + 2'-Deoxy-5-hydroxymethylcytidine-5'-triphosphate in the cytosol. ATP:2'-deoxy-5-hydroxymethylcytidine-5'-diphosphate phosphotransferase (EC 2.7.4.6), encoded by bin36.fa_assembly.RAST.CDS.1696.
- PRPP + Orotate => PPi + H+ + Orotidylic acid in the cytosol. Orotidine-5'-phosphate:diphosphate phospho-alpha-D-ribosyl-transferase (EC 2.4.2.10), encoded by bin36.fa_assembly.RAST.CDS.853 and bin36.fa_assembly.RAST.CDS.853_mRNA.
- H+ + Orotidylic acid => CO2 + UMP in the cytosol. orotidine-5'-phosphate carboxy-lyase (UMP-forming) (EC 4.1.1.23), encoded by bin36.fa_assembly.RAST.CDS.1995_mRNA and bin36.fa_assembly.RAST.CDS.1995.
- ATP + H+ + UMP <=> ADP + UDP in the cytosol. ATP:UMP phosphotransferase (EC 2.7.4.22, 2.7.4.14, 2.7.4.4), encoded by bin36.fa_assembly.RAST.CDS.1581.
- H2O + S-Dihydroorotate <=> H+ + N-Carbamoyl-L-aspartate in the cytosol. (S)-Dihydroorotate amidohydrolase (EC 3.5.2.3), encoded by bin36.fa_assembly.RAST.CDS.1350 and bin36.fa_assembly.RAST.CDS.1350_mRNA.
- H2O + 2 ATP + L-Glutamine + H2CO3 => 2 ADP + Phosphate + L-Glutamate + 2 H+ + Carbamoylphosphate in the cytosol. hydrogen-carbonate:L-glutamine amido-ligase (ADP-forming, carbamate-phosphorylating) (EC 6.3.5.5), encoded by bin36.fa_assembly.RAST.CDS.1732_mRNA and bin36.fa_assembly.RAST.CDS.1732.
- L-Aspartate + Carbamoylphosphate => Phosphate + H+ + N-Carbamoyl-L-aspartate in the cytosol. Carbamoyl-phosphate:L-aspartate carbamoyltransferase (EC 2.1.3.2), encoded by bin36.fa_assembly.RAST.CDS.1633 and bin36.fa_assembly.RAST.CDS.1633_mRNA.
- ATP + H+ + dUMP <=> ADP + dUDP in the cytosol. ATP:dUMP phosphotransferase (EC 2.7.4.9, 2.7.4.4), encoded by bin36.fa_assembly.RAST.CDS.1897_mRNA and bin36.fa_assembly.RAST.CDS.1898_mRNA and bin36.fa_assembly.RAST.CDS.2302 and bin36.fa_assembly.RAST.CDS.1897 and bin36.fa_assembly.RAST.CDS.2302_mRNA and bin36.fa_assembly.RAST.CDS.1898.
- ATP + UDP <=> ADP + UTP in the cytosol. ATP:UDP phosphotransferase (EC 2.7.4.6), encoded by bin36.fa_assembly.RAST.CDS.1696.
- H2O + UTP => PPi + 2 H+ + UMP in the cytosol. Uridine triphosphate pyrophosphohydrolase (EC 3.6.1.8, 3.6.1.19), encoded by bin36.fa_assembly.RAST.CDS.2160_mRNA and bin36.fa_assembly.RAST.CDS.2160.
- H2O + ATP + L-Glutamine + UTP => ADP + Phosphate + L-Glutamate + CTP + 2 H+ in the cytosol. UTP:L-glutamine amido-ligase (ADP-forming) (EC 6.3.4.2), encoded by bin36.fa_assembly.RAST.CDS.1234 and bin36.fa_assembly.RAST.CDS.1234_mRNA.
- ATP + NH3 + UTP => ADP + Phosphate + CTP + 2 H+ in the cytosol. UTP:ammonia ligase(ADP-forming) (EC 6.3.4.2), encoded by bin36.fa_assembly.RAST.CDS.1234 and bin36.fa_assembly.RAST.CDS.1234_mRNA.
- 5-10-Methylenetetrahydrofolate + dUMP => dTMP + Dihydrofolate in the cytosol. 5,10-Methylenetetrahydrofolate:dUMP C-methyltransferase (EC 2.1.1.45), encoded by bin36.fa_assembly.RAST.CDS.1563 and bin36.fa_assembly.RAST.CDS.1563_mRNA.
- ATP + H+ + dTMP <=> ADP + dTDP in the cytosol. ATP:dTMP phosphotransferase (EC 2.7.4.12, 2.7.4.13, 2.7.4.9), encoded by bin36.fa_assembly.RAST.CDS.1897_mRNA and bin36.fa_assembly.RAST.CDS.1898_mRNA and bin36.fa_assembly.RAST.CDS.2302 and bin36.fa_assembly.RAST.CDS.1897 and bin36.fa_assembly.RAST.CDS.2302_mRNA and bin36.fa_assembly.RAST.CDS.1898.
- ATP + dTDP <=> ADP + TTP in the cytosol. ATP:dTDP phosphotransferase (EC 2.7.4.6), encoded by bin36.fa_assembly.RAST.CDS.1696.

Genes: bin36.fa_assembly.RAST.CDS.1751_mRNA, bin36.fa_assembly.RAST.CDS.1751, bin36.fa_assembly.RAST.CDS.1696, bin36.fa_assembly.RAST.CDS.1995_mRNA, bin36.fa_assembly.RAST.CDS.1995, bin36.fa_assembly.RAST.CDS.853, bin36.fa_assembly.RAST.CDS.853_mRNA, bin36.fa_assembly.RAST.CDS.1350, bin36.fa_assembly.RAST.CDS.1350_mRNA, bin36.fa_assembly.RAST.CDS.2160_mRNA, bin36.fa_assembly.RAST.CDS.2160, bin36.fa_assembly.RAST.CDS.1234, bin36.fa_assembly.RAST.CDS.1234_mRNA, bin36.fa_assembly.RAST.CDS.1633, bin36.fa_assembly.RAST.CDS.1633_mRNA, bin36.fa_assembly.RAST.CDS.1732_mRNA, bin36.fa_assembly.RAST.CDS.1732, bin36.fa_assembly.RAST.CDS.1897_mRNA, bin36.fa_assembly.RAST.CDS.1898_mRNA, bin36.fa_assembly.RAST.CDS.2302, bin36.fa_assembly.RAST.CDS.1897, bin36.fa_assembly.RAST.CDS.2302_mRNA, bin36.fa_assembly.RAST.CDS.1898, bin36.fa_assembly.RAST.CDS.1581, bin36.fa_assembly.RAST.CDS.2038_mRNA, bin36.fa_assembly.RAST.CDS.2038, bin36.fa_assembly.RAST.CDS.1563, bin36.fa_assembly.RAST.CDS.1563_mRNA